One subsystem of Path2Models BMID000000140262, a genome-scale metabolic model of Corynebacterium pseudotuberculosis 3/99-5: 1 reaction and 1 gene.
The model assigns no subsystems; reactions are grouped by the KEGG pathway of their KEGG reaction, so a group may be only a fragment of its pathway. Arrows are two-way because the pipeline did not curate directions.

reaction | equation | compartment | EC | gene rule | PMID
Linoleoyl-CoA,hydrogen-donor:oxygen oxidoreductase | 2 H2O + gamma-linolenate + an oxidized electron acceptor <=> AH2 + linoleate + dioxygen | intracellular | 1.14.19.-, 1.14.19.3 | Cp3995_0533 | -

Subsystem: Linoleic acid metabolism